Lactobacillus paracasei strain CAUH35 (Tjmoutinho/Lactobacillus): Citrate cycle (TCA cycle)
Organism: Lacticaseibacillus paracasei
3 reactions and 2 genes.
The model file names no subsystems; reactions are grouped by the subsystem or pathway that their identifiers have in BiGG, VMH, KEGG or MetaCyc, so a group may be only a fragment of its pathway.

1. (S)-malate hydro-lyase (fumarate-forming), EC 4.2.1.2
   L-Malate <=> H2O + Fumarate  (cytosol)
   Genes: 1597_._19_._peg_._2462

2. 3-Carboxy-1-hydroxypropyl-ThPP:lipoamde, EC 1.2.4.2
   Lipoamide + 3-Carboxy-1-hydroxypropyl-ThPP <=> TPP + S-Succinyldihydrolipoamide  (cytosol)
   Genes: 1597_._19_._peg_._431

3. 2-Oxoglutarate:Thiamin diphosphate 2-oxidoreductase(decarboxylating, EC 1.2.4.2
   2-Oxoglutarate + TPP + H+ => CO2 + 3-Carboxy-1-hydroxypropyl-ThPP  (cytosol)
   Genes: 1597_._19_._peg_._431

Genes: 1597_._19_._peg_._431, 1597_._19_._peg_._2462